Generic genome-scale metabolic model of Homo sapiens (WalhoutLab/eFPA): Isolated
Organism: Homo sapiens
150 reactions and 979 genes.

1. HMR_0024
   fatty acid-ligands + PPARA -> activation-ppara  (nucleus)
   Genes: (TBL1X and NCOR1 and HDAC3 and TBL1XR1 and NCOR2) or (CREBBP and NCOA3 and NCOA2) or (SIN3A and NCOR2) or (NCOR1 and SIN3A) or (NCOR1 and SIN3A and HDAC3 and NCOR2) or RORA or SMARCD3 or NCOA1 or FHL2 or MED1 or NR1D1 or SIN3B or HELZ2 or GRHL1 or TGS1 or CARM1 or ANKRD1 or FABP1 or CHD9 or RXRA or PPARA or NCOA6

2. Carboxylesterase (HMR_8643), EC 3.1.1.1, 3.1.1.84, 3.1.1.56
   cocaine + H2O -> benzoate + ecgonine-methyl ester + H+  (cytosol)
   Genes: CES5A or CES3 or CES2 or CES1

3. HMR_8645, EC 3.1.1.84
   cocaine + H2O -> benzoate + ecgonine-methyl ester + H+  (endoplasmic reticulum)
   Genes: CES2

4. HMR_8648, EC 3.1.1.3
   ecgonine-methyl ester + H2O -> ecgonine + H+ + methanol  (endoplasmic reticulum)
   Genes: AADAC

5. HMR_1404
   8-peroxy-docosahexaenoate + H+ <-> DHA + O2-  (cytosol)
   Evidence: PMID 10694406

6. HMR_1403
   7-peroxy-docosahexaenoate + H+ <-> DHA + O2-  (cytosol)
   Evidence: PMID 10694406

7. HMR_1405
   DHA + O2- -> 10-peroxy-docosahexaenoate + H+  (cytosol)
   Evidence: PMID 10694406

8. HMR_1415
   10-peroxy-docosahexaenoate + ascorbate + O2 -> 14-hydroperoxy-H4-neuroprostane + monodehydroascorbate  (cytosol)
   Evidence: PMID 12088281, 10694406

9. HMR_1428
   14-hydroperoxy-H4-neuroprostane + ascorbate <-> 14-hydroxy-E4-neuroprostane + dehydroascorbic acid + H2O  (cytosol)
   Evidence: PMID 12088281, 10694406

10. HMR_1420
   7-hydroperoxy-H4-neuroprostane + ascorbate <-> 7-hydroxy-E4-neuroprostane + dehydroascorbic acid + H2O  (cytosol)
   Evidence: PMID 10694406, 12088281

11. HMR_1421
   7-hydroperoxy-H4-neuroprostane + ascorbate <-> 7-hydroxy-D4-neuroprostane + dehydroascorbic acid + H2O  (cytosol)
   Evidence: PMID 12088281, 10694406

12. HMR_1422
   10-hydroperoxy-H4-neuroprostane + ascorbate <-> 10-hydroxy-E4-neuroprostane + dehydroascorbic acid + H2O  (cytosol)
   Evidence: PMID 12088281, 10694406

13. HMR_1423
   10-hydroperoxy-H4-neuroprostane + ascorbate <-> 10-hydroxy-D4-neuroprostane + dehydroascorbic acid + H2O  (cytosol)
   Evidence: PMID 12088281, 10694406

14. HMR_1424
   11-hydroperoxy-H4-neuroprostane + ascorbate <-> 11-hydroxy-E4-neuroprostane + dehydroascorbic acid + H2O  (cytosol)
   Evidence: PMID 10694406, 12088281

15. HMR_1425
   11-hydroperoxy-H4-neuroprostane + ascorbate <-> 11-hydroxy-D4-neuroprostane + dehydroascorbic acid + H2O  (cytosol)
   Evidence: PMID 12088281, 10694406

16. HMR_1426
   13-hydroperoxy-H4-neuroprostane + ascorbate <-> 13-hydroxy-E4-neuroprostane + dehydroascorbic acid + H2O  (cytosol)
   Evidence: PMID 12088281, 10694406

17. HMR_1429
   14-hydroperoxy-H4-neuroprostane + ascorbate <-> 14-hydroxy-D4-neuroprostane + dehydroascorbic acid + H2O  (cytosol)
   Evidence: PMID 12088281, 10694406

18. HMR_1432
   20-hydroperoxy-H4-neuroprostane + ascorbate <-> 20-hydroxy-D4-neuroprostane + dehydroascorbic acid + H2O  (cytosol)
   Evidence: PMID 12088281, 10694406

19. HMR_1433
   20-hydroperoxy-H4-neuroprostane + ascorbate <-> 20-hydroxy-E4-neuroprostane + dehydroascorbic acid + H2O  (cytosol)
   Evidence: PMID 12088281, 10694406

20. HMR_9542, EC 1.14.17.3
   dehydroascorbic acid + H2O + peptidylamidoglycolate <-> ascorbate + O2 + peptidylglycine  (cytosol)
   Genes: PAM

21. HMR_1406
   11-peroxy-docosahexaenoate + H+ <-> DHA + O2-  (cytosol)
   Evidence: PMID 10694406

22. HMR_1407
   14-peroxy-docosahexaenoate + H+ <-> DHA + O2-  (cytosol)
   Evidence: PMID 10694406

23. HMR_1408
   16-peroxy-docosahexaenoate + H+ <-> DHA + O2-  (cytosol)
   Evidence: PMID 10694406

24. HMR_1409
   17-peroxy-docosahexaenoate + H+ <-> DHA + O2-  (cytosol)
   Evidence: PMID 10694406

25. HMR_1410
   2 DHA + 3 O2 -> 11-peroxy-docosahexaenoate + 4-hydroperoxy-H4-neuroprostane + H+  (cytosol)
   Evidence: PMID 12088281, 10694406

26. HMR_1418
   4-hydroperoxy-H4-neuroprostane + 2 H+ <-> 4-hydroxy-D4-neuroprostane + H2O  (cytosol)
   Evidence: PMID 12088281, 10694406

27. HMR_1419
   4-hydroperoxy-H4-neuroprostane + 2 H+ <-> 4-hydroxy-E4-neuroprostane + H2O  (cytosol)
   Evidence: PMID 12088281, 10694406

28. HMR_1411
   2 DHA + 3 O2 -> 11-peroxy-docosahexaenoate + 7-hydroperoxy-H4-neuroprostane + H+  (cytosol)
   Evidence: PMID 12088281, 10694406

29. HMR_1412
   2 DHA + 3 O2 -> 10-hydroperoxy-H4-neuroprostane + 14-peroxy-docosahexaenoate + H+  (cytosol)
   Evidence: PMID 12088281, 10694406

30. HMR_1413
   2 DHA + 3 O2 -> 11-hydroperoxy-H4-neuroprostane + 7-peroxy-docosahexaenoate + H+  (cytosol)
   Evidence: PMID 12088281, 10694406

31. HMR_1414
   2 DHA + 3 O2 -> 13-hydroperoxy-H4-neuroprostane + 17-peroxy-docosahexaenoate + H+  (cytosol)
   Evidence: PMID 12088281, 10694406

32. HMR_1427
   13-hydroperoxy-H4-neuroprostane + 2 H+ <-> 13-hydroxy-D4-neuroprostane + H2O  (cytosol)
   Evidence: PMID 12088281, 10694406

33. HMR_1416
   2 DHA + 3 O2 -> 14-peroxy-docosahexaenoate + 17-hydroperoxy-H4-neuroprostane + H+  (cytosol)
   Evidence: PMID 12088281, 10694406

34. HMR_1430
   17-hydroperoxy-H4-neuroprostane + 2 H+ <-> 17-hydroxy-E4-neuroprostane + H2O  (cytosol)
   Evidence: PMID 12088281, 10694406

35. HMR_1431
   17-hydroperoxy-H4-neuroprostane + 2 H+ <-> 17-hydroxy-D4-neuroprostane + H2O  (cytosol)
   Evidence: PMID 12088281, 10694406

36. HMR_1417
   2 DHA + 3 O2 -> 16-peroxy-docosahexaenoate + 20-hydroperoxy-H4-neuroprostane + H+  (cytosol)
   Evidence: PMID 12088281, 10694406

37. HMR_9464, EC 3.2.1.3, 3.2.1.10
   dextrin + H2O -> dextrin(n-1) + glucose  (cytosol)
   Genes: SI or KANSL3 or SAP130 or PRRT2 or SETD5 or EIF4EBP3 or MGAM

38. HMR_9465, EC 3.2.1.10
   H2O + isomaltose -> 2 glucose  (extracellular)
   Genes: SI
   Evidence: PMID 17194452

39. HMR_9466, EC 2.7.1.-
   1-deoxy-1-(N6-lysino)-D-fructose + ATP <-> ADP + fructoselysine-3-phosphate + H+  (cytosol)
   Genes: FAM20B or FN3KRP or NOL9 or FN3K or FGGY
   Evidence: PMID 11016445

40. HMR_9467, EC 2.7.1.-
   ADP + fructoseglycine-ketone-3-phosphate + H+ <-> ATP + fructoseglycine  (cytosol)
   Genes: FAM20B or FN3KRP or NOL9 or FN3K or FGGY
   Evidence: PMID 11016445

41. HMR_9468, EC 3.4.24.16
   H2O + neurotensin -> neurotensin 1-10 + neurotensin 11-13  (cytosol)
   Genes: NLN
   Evidence: PMID 11284698, 9257187, 8869556

42. HMR_9469, EC 3.4.24.15
   dynorphin A-(1-8) + H2O -> dynorphin A-(1-5) + dynorphin A-(6-8)  (cytosol)
   Genes: THOP1
   Evidence: PMID 11284698, 8373360

43. HMR_9470, EC 1.1.1.14
   H+ + L-sorbose + NADH <-> L-iditol + NAD+  (cytosol)
   Genes: SORD
   Evidence: PMID 6870831

44. HMR_9471, EC 3.1.4.37
   2,3-cyclic-UMP + H2O -> 3-UMP + H+  (cytosol)
   Genes: CNP
   Evidence: PMID 12225906

45. HMR_9472, EC 3.4.14.9
   H2O + neuromedin B -> neuromedin B(1-3) + neuromedin B(4-10)  (cytosol)
   Genes: TPP1
   Evidence: PMID 12038963

46. HMR_9473, EC 3.4.17.1, 3.4.17.5
   H2O + neuromedin N -> leucine + neuromedin N(1-4)  (cytosol)
   Genes: CPA1 or CPA2 or CPA5 or CPA3 or CPA6
   Evidence: PMID 1309362

47. HMR_9474, EC 2.1.1.6
   hippurate + SAM -> H+ + O-methylhippurate + SAH  (cytosol)
   Genes: COMT or LRRC51 or TOMT
   Evidence: PMID 4436409

48. HMR_9475, EC 3.4.21.35
   2 H2O + somatostatin -> alanine + glycine + somatostatin fragment 3-14  (cytosol)
   Genes: KLK1 or KLK2
   Evidence: PMID 9355730

49. HMR_9476, EC 3.4.19.6
   H2O + TRH -> 5-oxoproline + histidyl-prolinamide  (cytosol)
   Genes: TRHDE
   Evidence: PMID 10491199

50. HMR_9477, EC 3.4.15.1
   H2O + N-acetyl-seryl-aspartyl-lysyl-proline -> lysyl-proline + N-acetyl-seryl-aspartate  (cytosol)
   Genes: ACE
   Evidence: PMID 11244003

51. HMR_9478, EC 3.4.15.-
   beta-casomorphin + H2O -> beta-casomorphin (1-6) + isoleucine  (cytosol)
   Genes: ACE2
   Evidence: PMID 10969042, 11815627

52. HMR_9479, EC 3.4.15.-
   H2O + neocasomorphin -> isoleucine + neocasomorphin (1-5)  (cytosol)
   Genes: ACE2
   Evidence: PMID 10969042, 11815627

53. HMR_9480, EC 3.4.15.-
   apelin-13 + H2O -> apelin-(1-12) + phenylalanine  (cytosol)
   Genes: ACE2
   Evidence: PMID 11815627, 10969042, 11384769

54. HMR_9481, EC 3.4.21.39
   2 H2O + kinetensin -> kinetensin 1-7 + leucine + phenylalanine  (cytosol)
   Genes: CMA1
   Evidence: PMID 1800960

55. HMR_9482, EC 3.4.17.1, 3.4.17.5
   H2O + kinetensin -> kinetensin 1-8 + leucine  (cytosol)
   Genes: CPA1 or CPA2 or CPA5 or CPA3 or CPA6
   Evidence: PMID 1800960

56. HMR_9483, EC 3.4.21.59
   2 H2O + kinetensin -> kinetensin 1-3 + kinetensin 4-8 + leucine  (extracellular)
   Genes: TPSD1 or TPSAB1 or TPSB2
   Evidence: PMID 1800960

57. HMR_9484, EC 3.6.1.17
   H2O + P1,P4-bis(5-guanosyl)-tetraphosphate -> GMP + GTP + 2 H+  (cytosol)
   Genes: NUDT2

58. HMR_9485, EC 3.2.1.14
   chitin + H2O -> chitin(n-1) + N-acetylglucosamine  (cytosol)
   Genes: MANSC1 or CHI3L1 or CHIT1 or CHIA

59. HMR_9548, EC 3.1.4.45
   glycoprotein-N-acetyl-D-glucosaminyl-phospho-D-mannose + H2O <-> glycoprotein-phospho-D-mannose + N-acetylglucosamine  (cytosol)
   Genes: NAGPA

60. HMR_9487, EC 2.4.2.30
   (ADP-D-ribosyl)n+1-acceptor + NAD+ <-> (ADP-D-ribosyl)n-acceptor + H+ + nicotinamide  (cytosol)
   Genes: (TNKS2 and TNKS) or PARP3 or PARP12 or PARP4 or ZC3HAV1 or PARP11 or PARP2 or PARP6 or PARP9 or PARP16 or PARP1 or PARP8 or TIPARP or PARP14 or PARP15 or PARP10

61. HMR_9490, EC 3.1.2.15
   H2O + ubiquitin C terminal thiolester -> H+ + thiol + ubiquitin  (cytosol)
   Genes: USP2 or USP28 or USP36 or USP13 or OTUD5 or USP33 or CYLD or USP40 or USP48 or USP14 or USP11 or USP10 or USP31 or USP42 or USP46 or USP5 or USP4 or ENSG00000114374 or USP34 or USP35 or USP45 or STAMBP or USP22 or USP9X or USP6 or USP29 or USP26 or USP30 or PAN2 or USP15 or USP37 or USP44 or USP20 or STAMBPL1 or USP8 or USP3 or USP21 or USP12 or USP43 or USP25 or USP16 or USP41P or USP24 or USP1 or USP49 or USP38 or USP47 or USP32 or USP19 or USP18 or USP7 or USP17L2 or USP17L5 or USP17L30 or USP17L26 or USP17L25 or USP17L28 or USP17L29 or USP17L24 or USP17L27 or USP51 or USP17L22 or USP27X

62. HMR_9491, EC 6.3.2.19
   [protein]-L-lysine + ATP + ubiquitin -> [protein]-N-ubiquityllysine + AMP + PPi  (cytosol)
   Genes: (RNF40 and RNF20) or (UBA2 and SAE1) or (RNF2 and RING1) or HECW1 or MYCBP2 or MYLIP or UBE3C or RNF216 or UBR7 or RNF14 or UBR2 or UBA6 or RNF19A or NEDD4L or NEDD4 or RNF126 or RAD18 or HLTF or UBE2D1 or CHFR or MKRN2 or UBE2T or UBE2A or UBE2K or ITCH or UBE2D4 or CNOT4 or RNF13 or HACE1 or HUWE1 or BRAP or MUL1 or RNF31 or HECTD1 or MARCHF2 or CDC34 or CCNB1IP1 or RNF125 or MIB1 or MID1 or MGRN1 or STUB1 or UBE2I or HERC1 or UBE2W or UBR5 or CBLL1 or NRF1 or UBE2R2 or NEURL1 or UBE2S or RNF167 or SMURF2 or UBE2D3 or UBE4A or CBL or RNF8 or RNF130 or UBE3A or CBLB or FANCL or BIRC6 or RNF19B or RNF146 or UBE2B or TRIM32 or RBBP6 or WWP1 or HECTD3 or UBR4 or HERC2 or UBE2M or UBE4B or UBA1 or UBE2D2 or TRAF7 or TRIM5 or UBE2G1 or RNF128 or MKRN1 or RNF138 or MDM2 or MARCHF7 or RNF144B or BARD1 or HECW2 or HERC3 or RNF185 or MARCHF9 or UBE2Q2 or CBLC or COP1 or UBR3 or MARCHF4 or UBA3 or MARCHF1 or MARCHF6 or RNF217 or SHPRH or UHRF2 or LRSAM1 or HERC4 or UBE3B or RNF144A or TRIP12 or TRIM11 or SH3RF1 or SH3RF2 or UBE2L6 or TRIM63 or UBE2Z or UBR1 or AMFR or UBE2J2 or UBE2Q1 or SYVN1 or ZSWIM2 or RNF149 or RNF25 or RCHY1 or RNF123 or RNF180 or HECTD2 or MARCHF8 or RAG1 or RNF187 or RFWD3 or UBE2E3 or UBE2E1 or RNF139 or SH3RF3 or MARCHF10 or MARCHF3 or UBE2C or CBLL2 or UBE2O or RNF152 or UBE2U or UBE2N or MKRN3 or ZNRF2 or RNF182 or PJA1 or SIAH2 or RNF41 or UBA7 or UBE2E2 or TTC3 or MARCHF11 or UBE2F or UBE2G2 or PRKN or UBE2L3 or ZNRF1 or UBE2H or NHLRC1 or RNF133 or SIAH1 or TRIM33 or MIB2 or TOPORS or MARCHF5 or WWP2 or SMURF1 or UBE2J1 or DZIP3 or PJA2 or RNF5 or NEURL1B or UBE2QL1 or RNF103 or RNF115 or UHRF1 or UBE2NL

63. HMR_9492, EC 5.2.1.8
   peptidylproline-(omega=0) <-> peptidylproline-(omega=180)  (cytosol)
   Genes: (PPIE and PPWD1 and PPIL1 and PPIL3) or FKBP4 or FKBP6 or FKBP7 or FKBP1A or FKBP5 or PPIL2 or FKBP3 or PIN4 or FKBP8 or FKBP14 or PPIF or NKTR or FKBP1B or FKBP9 or PIN1 or PPIL4 or FKBP11 or PPIG or FKBP10 or CWC27 or PPIB or PPIC or PPID or PPIH or FKBP2 or PPIL6 or PPIA or PPIAL4G or PPIAL4A or PPIAL4C or PPIAL4E

64. HMR_9495, EC 2.3.1.48
   CoA + H+ + histone-N6-acetyl-L-lysine <-> acetyl-CoA + histone-L-lysine  (cytosol)
   Genes: (CREBBP and NCOA3) or KAT6A or NCOA1 or EP300 or KAT8 or KAT2A or KAT2B or GTF3C4 or HAT1 or CDY2B or ELP3 or CLOCK or KAT7 or KAT6B or CDY1 or CDY1B or KAT5 or CDY2A or OGA

65. HMR_9527, EC 2.3.1.5
   acetanilide + CoA <-> acetyl-CoA + aniline  (cytosol)
   Genes: NAT2 or NAT1

66. HMR_9496, EC 2.3.2.13
   [protein]-L-glutamine + alkylamine -> [protein]-N5-alkylglutamine + NH4+  (cytosol)
   Genes: TGM1 or TGM5 or F13A1 or TGM3 or F13B or TGM7 or TGM4 or TGM6 or TGM2

67. HMR_9497, EC 3.6.1.29
   apppA + H2O -> ADP + AMP + 2 H+  (cytosol)
   Genes: FHIT

68. HMR_9499, EC 3.1.2.22
   H2O + S-palmitoylprotein -> [protein]-L-cysteine + H+ + palmitate  (cytosol)
   Genes: PPT1 or PPT2 or EGFL8

69. HMR_9498, EC 2.1.1.63
   [protein]-L-cysteine + DNA containing 6-O-methylguanine <-> [protein]-S-methyl-L-cysteine + DNA containing guanine  (cytosol)
   Genes: MGMT

70. HMR_9500, EC 2.1.1.77
   [protein]-L-isoaspartate-methyl ester + H+ + SAH <-> [protein]-L-isoaspartate + SAM  (cytosol)
   Genes: PCMT1

71. HMR_9501, EC 1.6.2.4
   2 ferrocytochrome C + H+ + NADP+ <-> 2 ferricytochrome C + NADPH  (cytosol)
   Genes: POR

72. HMR_9502, EC 3.4.21.26
   H2O + oxytocin -> glycinamide + H+ + oxytocin 1-8  (cytosol)
   Genes: PREP

73. HMR_9503, EC 2.7.11.14
   ATP + rhodopsin -> ADP + phosphorhodopsin  (cytosol)
   Genes: GRK7 or GRK1

74. HMR_9504, EC 2.1.1.67
   6-methylmercaptopurine + H+ + SAH <-> SAM + thiopurine  (cytosol)
   Genes: TPMT

75. HMR_9505, EC 6.3.2.25
   ADP + alpha tubulin + H+ + Pi <-> ATP + detyrosinated alpha-tubulin + tyrosine  (cytosol)
   Genes: TTL or BRPF1 or TTLL10

76. HMR_9506, EC 3.1.3.32
   3-phosphopolynucleotide + H2O -> Pi + polynucleotide  (cytosol)
   Genes: PNKP

77. HMR_9507, EC 3.1.3.33
   5-phosphopolynucleotide + H2O -> Pi + polynucleotide  (cytosol)
   Genes: RNGTT

78. HMR_9508, EC 2.7.7.50
   (5)ppPur-mRNA + GTP <-> G(5)pppR-RNA + PPi  (cytosol)
   Genes: RNGTT

79. HMR_9509, EC 2.1.1.56
   G(5)pppR-RNA + SAM <-> m7G(5')pppR-RNA + SAH  (cytosol)
   Genes: RNMT

80. HMR_9510, EC 2.1.1.57
   H+ + m7G(5')pppRm-RNA (mRNA containing a 2'-O-methylpurine cap) + SAH <-> m7G(5')pppR-RNA + SAM  (cytosol)
   Genes: CMTR1

81. HMR_9511, EC 2.1.1.62
   H+ + m7G(5')pppm6Am (mRNA containing an N6,2'-O-dimethyladenosine cap) + SAH <-> m7G(5')pppAm + SAM  (cytosol)
   Genes: METTL3

82. HMR_9512, EC 2.3.1.97
   CoA + N-tetradecanoylglycylpeptide <-> glycylpeptide + myristoyl-CoA  (cytosol)
   Genes: NMT1 or NMT2

83. HMR_9513, EC 3.5.3.18
   H2O + NG,NG-dimethyl-L-arginine -> citrulline + dimethylamine  (cytosol)
   Genes: DDAH1 or DDAH2

84. HMR_9514, EC 1.14.13.8
   NADPH + O2 + trimethylamine -> H2O + NADP+ + trimethylamine-N-oxide  (cytosol)
   Genes: FMO3 or FMO1 or FMO4 or FMO2 or FMO5

85. HMR_9515, EC 3.1.1.53
   H2O + N-acetyl-O-acetylneuraminate -> acetate + N-acetylneuraminate  (cytosol)
   Genes: SIAE

86. HMR_9518, EC 2.4.2.29
   guanine + tRNA-queuine <-> queuine + tRNA-guanine  (cytosol)
   Genes: QTRT2 or QTRT1

87. HMR_9519, EC 2.1.1.214, 2.1.1.215, 2.1.1.216
   H+ + SAH + tRNA containing N2-methylguanine <-> SAM + tRNA-guanine  (cytosol)
   Genes: TRMT11 or TRMT1 or TRMT1L

88. HMR_9520, EC 2.1.1.33
   SAH + tRNA containing N7-methylguanine <-> SAM + tRNA-guanine  (cytosol)
   Genes: METTL1

89. HMR_9521, EC 2.8.1.-
   H+ + SAH + tRNA containing 5-methylaminomethyl-2-thiouridylate <-> SAM + tRNA containing 5-aminomethyl-2-thiouridine  (cytosol)
   Genes: TRMU

90. HMR_9522, EC 3.1.1.29
   H2O + N-substituted aminoacyl tRNA -> N-substituted amino acid + tRNA  (cytosol)
   Genes: PTRH2 or MRPL58 or PTRH1

91. HMR_9523, EC 2.5.1.75
   PPi + tRNA containing 6-isopentenyladenosine <-> dimethylallyl-PP + tRNA  (cytosol)
   Genes: TRIT1

92. HMR_9524, EC 5.4.99.12
   tRNA-pseudouridine <-> tRNA-uridine  (cytosol)
   Genes: PUS1

93. HMR_9525, EC 2.1.1.137
   arsenite + SAM <-> H+ + methylarsonate + SAH  (cytosol)
   Genes: AS3MT

94. HMR_9528, EC 2.7.11.15
   [beta-adrenergic-receptor] + ATP + H+ -> ADP + phospho-[beta adrenergic receptor]  (cytosol)
   Genes: GRK3 or GRK2

95. HMR_9529, EC 3.5.1.28
   H2O + N-acetylmuramoyl-ala -> alanine + N-acetylmuramate  (cytosol)
   Genes: PGLYRP1 or PGLYRP3 or PGLYRP2 or PGLYRP4

96. HMR_9530, EC 3.5.1.26
   H2O + N4-(acetyl-beta-D-glucosaminyl)asparagine -> aspartate + H+ + N-acetyl-beta-D-glucosaminylamine  (cytosol)
   Genes: AGA

97. HMR_9531, EC 3.5.1.52
   4-N-(n-acetyl-D-glucosaminyl)-protein + H2O -> N-acetyl-beta-D-glucosaminylamine + peptide-L-aspartate  (cytosol)
   Genes: NGLY1

98. HMR_9532, EC 1.14.11.16
   AKG + O2 + peptide-L-aspartate -> CO2 + peptide-3-hydroxy-L-aspartate + succinate  (cytosol)
   Genes: HIF1AN or ASPH

99. HMR_9534, EC 3.5.1.4
   (indol-3-yl)acetamide + H2O -> H+ + indoleacetate + NH3  (cytosol)
   Genes: FAAH2

100. HMR_9535, EC 2.7.11.4
   3-methyl-2-oxobutanoate-dehydrogenase-phosphate + ADP <-> 3-methyl-2-oxobutanoate-dehydrogenase + ATP + H+  (cytosol)
   Genes: BCKDK

101. HMR_9536, EC 3.1.4.43
   H2O + sn-glycero-3-phospho-1-inositol -> glycerol + H+ + inositol-1-phosphate  (cytosol)
   Genes: GDPD2 or ANXA3

102. HMR_9537, EC 3.1.4.44
   H2O + sn-glycero-3-phospho-1-inositol -> H+ + inositol + sn-glycerol-3-phosphate  (cytosol)
   Genes: GDE1

103. HMR_9538, EC 1.6.5.2, 1.10.99.2
   H+ + NADH + vitamin K <-> NAD+ + reduced vitamin K  (cytosol)
   Genes: NQO2 or NQO1

104. HMR_9541, EC 2.3.2.8
   H+ + L-arginyl-protein + tRNA(arg) <-> [protein] + L-arginyl-tRNA(arg)  (cytosol)
   Genes: ATE1

105. HMR_9577, EC 2.7.11.1, 2.7.11.8, 2.7.11.9, 2.7.11.10, 2.7.11.11, 2.7.11.12, 2.7.11.13, 2.7.11.17, 2.7.11.21, 2.7.11.22, 2.7.11.24, 2.7.11.25, 2.7.11.30, 2.7.12.1, 2.7.12.2
   [protein] + ATP -> ADP + phosphoprotein  (cytosol)
   Genes: (TGFBR1 and TGFBR2) or (IKBKB and CHUK) or (TRPM7 and TRPM6) or (CSNK2A2 and CSNK2A1) or (CDK8 and CDK19) or (RAF1 and BRAF) or CAMKK1 or PRKAR2B or MAP3K14 or MAP3K9 or CDKL3 or MARK4 or CDKL5 or CAMK1G or CDK11A or DYRK4 or MAP4K3 or MAP4K5 or CLK1 or PRKCH or VRK2 or MAP2K3 or DAPK2 or TRIO or MAPK9 or EIF2AK2 or CDK14 or CAMK2B or RIOK2 or CDK17 or WNK1 or HIPK2 or PKN2 or MAP2K4 or SLK or PRKCQ or CDK13 or PRKCZ or ROCK1 or MAST4 or MAPK6 or TESK2 or CSNK2A2 or CAMK2A or MAP4K4 or RPS6KA2 or MYO3B or PRKACA or RPS6KA6 or SPEG or MARK2 or STK10 or MAP3K13 or NUAK1 or MARK3 or MAP2K7 or PAK3 or ARAF or MKNK1 or MOK or STK17B or ULK2 or MAP3K4 or MAST2 or EIF2AK1 or NLK or AURKA or MAPKAPK5 or IRAK3 or MAP3K20 or MAP3K1 or MYO3A or SRPK1 or CDC7 or MAST3 or MKNK2 or MAPK1 or CDKL1 or VRK1 or RPS6KA5 or SGK2 or STK4 or CSNK2A1 or PAK5 or RIOK3 or PIM2 or CDK16 or STK24 or MAPK3 or SGK3 or RIPK2 or STK3 or MAP4K1 or DMPK or VRK3 or AURKC or DYRK1B or AKT2 or PRKD2 or MAST1 or CDK6 or PRKAG2 or LIMK1 or TESK1 or MAPK8 or BMPR1A or MAP3K8 or RPS6KB1 or PRKAR1A or MAP2K6 or MAPK10 or HIPK3 or CAMKK2 or MAK or MAPK14 or STK38 or CILK1 or PRP4K or TTK or CERT1 or CLK4 or CSNK1A1 or PRKAR2A or NEK11 or MAPKAPK3 or ACVR2B or NEK4 or ACVR1 or STK16 or PASK or STK25 or PRKD3 or AAK1 or MARK1 or AKT3 or CDK18 or NEK2 or RPS6KA1 or STK11 or SGK1 or NEK6 or NEK9 or MASTL or ACVR2A or CIT or PKN1 or CDK2 or ACVR1C or RIOK1 or GTF2F1 or STK35 or WNK4 or PRKCG or MAP2K2 or DYRK2 or PKMYT1 or EIF2AK4 or RIPK3 or PRKCSH or STK33 or PAK4 or MAP3K10 or PNCK or LATS1 or PRKAB2 or PRKAA1 or DSTYK or DCLK1 or CSNK1G2 or CDK7 or IRAK2 or CAMK1 or ROCK2 or ERN2 or STK26 or TAOK3 or SRPK2 or MAP3K7 or AMHR2 or CDK4 or ACVR1B or NEK3 or RPS6KC1 or CDK9 or PIM1 or RIPK1 or NEK1 or MAP2K5 or ENSG00000137843 or CDK15 or PRKG2 or BMPR1B or BMP2K or CDKL2 or ACVRL1 or MAP3K12 or TSSK4 or ULK3 or PDPK1 or MINK1 or CSNK1D or MAPK4 or HUNK or AKT1 or PLK4 or MAP3K6 or PRKACB or DYRK3 or MAP3K21 or CDC42BPA or CAMK2D or PLK2 or MYLK4 or TLK2 or CASK or TAF1 or PSKH2 or CAMK2G or PAK1 or ATM or CHEK1 or TAOK2 or LATS2 or CSNK1G3 or NEK7 or UHMK1 or CAMK4 or STK32B or PRKCA or LRRK1 or TNIK or TTN or CDK20 or MAPK13 or BUB1B or SMG1 or DYRK1A or PINK1 or PSKH1 or KALRN or PKN3 or BRSK1 or TAOK1 or SIK3 or NEK8 or RPS6KA4 or PRKAA2 or TSSK3 or MAPKAPK2 or HIPK1 or STK36 or NUAK2 or PRKCI or SNRK or PRKCD or STK17A or CDK5 or FASTK or PRKACG or WNK2 or MELK or STK32C or ILK or WEE1 or MAPK7 or PRKCB or PLK1 or CDK12 or DAPK3 or ULK4 or MAP4K2 or PBK or MLKL or MAP2K1 or CSNK1G1 or STK32A or BUB1 or MAP3K2 or SIK2 or CDK1 or DCLK2 or PRKCE or CDC42BPG or EIF2AK3 or TP53RK or MOS or OXSR1 or MAP3K11 or PLK3 or BRSK2 or ATR or RPS6KB2 or CLK2 or ULK1 or RPS6KA3 or TSSK6 or ERN1 or GAK or AURKB or CLK3 or CSNK1A1L or PAK2 or MAP3K15 or MAPK15 or LMTK1 or LIMK2 or CAMK1D or RIPK4 or TBK1 or CHEK2 or PRKX or IRAK1 or PRKD1 or SRPK3 or CDK10 or MAPK11 or PRKG1 or BCR or MAPK12 or PRKAR1B or SBK1 or LRRK2 or STK31 or PIK3R4 or WNK3 or DAPK1 or NEK5 or MAP3K5 or IRAK4 or PIM3 or TLK1 or STK39 or CDC42BPB or MAP3K3 or BMPR2 or WHR1 or CSNK2B or CDKL4 or TSSK2 or STK38L or TSSK1B or CSNK1E or WEE2 or CDK11B or CDK3 or PRKDC or IKBKE

106. HMR_9578, EC 3.1.3.16
   H2O + phosphoprotein -> [protein] + H+ + Pi  (cytosol)
   Genes: (PPP3CA and PPP3R1) or (PPP2R1A and PPP2CA) or (PPP2CB and PPP2R1A and PPP2R2A) or PPP5C or PHLPP2 or CTDP1 or PPP2R3A or PPP2R2C or DUSP13B or DUSP12 or PHLPP1 or SSH1 or PPEF1 or PPM1F or CDKN3 or PPM1A or PPP3CB or DUSP3 or PTPMT1 or DUSP16 or EPM2A or DUSP22 or PPM1G or PPP6C or PPP1R3C or DUSP1 or DUSP4 or PPP3CC or RPAP2 or STYXL1 or DUSP9 or PPP1R1B or ILKAP or DUSP26 or PPP1R1A or PPP2R1B or PPM1B or DUSP5 or DUSP6 or SSH2 or DUSP10 or DUSP11 or CTDSP1 or CTDSPL or DUSP15 or PPP4C or PPP1R3A or PPEF2 or PPP2R2B or DUSP2 or DUSP23 or SSU72 or DUSP19 or PPM1K or DUSP7 or PPM1M or UBLCP1 or DUSP18 or ENSG00000167393 or PPM1D or PPP1CA or SSH3 or PPM1E or CTDSP2 or PPP1R2 or DUSP8 or PPP1CC or PPP3R2 or DUSP28 or DUSP29 or DUSP21 or STYXL2 or PPP1CB or PGAM5 or DUSP14

107. HMR_9543, EC 2.3.2.5
   L-glutaminyl-peptide -> 5-oxoprolyl-peptide + NH3  (cytosol)
   Genes: QPCT

108. HMR_9544, EC 1.8.4.11
   H2O + oxidized thioredoxin + peptide-L-methionine <-> peptide-L-methionine-(S)-S-oxide + thioredoxin  (cytosol)
   Genes: MSRA

109. HMR_9545, EC 1.4.3.13
   H2O + O2 + peptidyl-L-lysyl-peptide -> H2O2 + NH4+ + peptidyl-allysyl-peptide  (cytosol)
   Genes: LOX or LOXL2

110. HMR_9546, EC 6.5.1.4
   AMP + PPi + RNA-terminal-2,3-cyclic-phosphate <-> ATP + RNA-3-terminal-phosphate  (cytosol)
   Genes: RCL1 or RTCA

111. HMR_9547, EC 2.7.8.17
   lysosomal-enzyme-D-mannose + UDP-N-acetylglucosamine <-> lysosomal-enzyme-N-acetyl-D-glucosaminyl-phospho-D-mannose + UMP  (cytosol)
   Genes: GNPTAB

112. HMR_9549, EC 2.1.1.98
   H+ + peptide-2-[3-carboxy-3-(methylammonio)propyl]-L-histidine + SAH <-> peptide-2-(3-carboxy-3-aminopropyl)-L-histidine + SAM  (cytosol)
   Genes: DPH5

113. HMR_9550, EC 1.16.1.8
   2 [methionine synthase]-cob(II)alamin + NADPH + 2 SAM <-> 2 [methionine synthase]-methylcob(I)alamin + H+ + NADP+ + 2 SAH  (cytosol)
   Genes: MTRR

114. HMR_9551, EC 3.5.1.88
   formyl-L-methionyl-peptide + H2O -> formate + H+ + methionyl-peptide  (cytosol)
   Genes: PDF

115. HMR_9552, EC 3.6.1.52
   diphospho-myo-inositol-polyphosphate + H2O -> H+ + myo-inositol-polyphosphate + Pi  (cytosol)
   Genes: NUDT10 or NUDT4 or NUDT11 or NUDT3

116. HMR_9553, EC 1.14.11.4
   AKG + O2 + procollagen-L-lysine -> CO2 + procollagen-5-hydroxy-L-lysine + succinate  (cytosol)
   Genes: PLOD1 or PLOD3 or PLOD2

117. GTP:5-Hydroxy-L-Lysine O-Phosphotransferase (HMR_9801), EC 2.7.1.81
   GTP + L-hydroxylysine <-> GDP + 5-Phosphonooxy-L-lysine  (cytosol)
   Genes: HYKK

118. 5-Phosphonooxy-L-Lysine Phospho-Lyase (HMR_9807), EC 4.2.3.134
   H2O + 5-Phosphonooxy-L-lysine -> 2-aminoadipate 6-semialdehyde + H+ + NH3 + Pi  (cytosol)
   Genes: PHYKPL

119. HMR_9554, EC 3.1.1.77
   3-(acyloxy)acyl group of bacterial toxin + 2 H2O -> 3-hydroxyacyl group of bacterial toxin + 2 H+ + 2 fatty acid pool  (cytosol)
   Genes: AOAH

120. HMR_9555, EC 3.2.1.21
   cis-beta-D-glucosyl-2-hydroxycinnamate + H2O -> cis-2-hydroxycinnamate + glucose + H+  (cytosol)
   Genes: GBA3

121. HMR_9556, EC 3.2.1.23
   H2O + lactose-6-phosphate -> lactose + Pi  (extracellular)
   Genes: LCT and GLB1L and GLB1 and TMPPE
   Evidence: PMID 3109378

122. HMR_9557, EC 1.2.1.41
   H+ + N-acetyl-L-glutamate-5-phosphate + NADPH -> N-acetyl-L-glutamate 5-semialdehyde + NADP+ + Pi  (mitochondria)
   Genes: ALDH18A1

123. HMR_9558, EC 3.1.3.18
   2-phosphoglycolate + H2O -> glycolate + Pi  (cytosol)
   Genes: PGP

124. HMR_9559, EC 2.7.7.15
   CTP + H+ + N-trimethyl-2-aminoethylphosphonate -> CMP-N-trimethyl-2-aminoethylphosphonate + PPi  (cytosol)
   Genes: PCYT1B or PCYT1A

125. HMR_9560, EC 2.7.7.14
   2-aminoethylphosphonate + CTP + H+ -> CMP-2-aminoethylphosphonate + PPi  (cytosol)
   Genes: PCYT2

126. HMR 9561 (HMR_9561)
   H2O + retinyl palmitate -> H+ + palmitate + retinol  (extracellular)
   Genes: CLPS
   Evidence: PMID 10769148, 8017323

127. HMR_9562, EC 1.4.3.6, 1.4.3.21, 1.4.3.22
   N-methylputrescine + O2 -> 1-methylpyrrolinium + H+ + H2O2 + NH3  (cytosol)
   Genes: AOC1 or AOC3 or AOC2

128. HMR_9563, EC 1.2.1.3
   H2O + NAD+ + perillyl aldehyde -> 2 H+ + NADH + perillic acid  (cytosol)
   Genes: ALDH3A2 or ALDH2 or ALDH1B1 or ALDH9A1 or ALDH7A1

129. HMR_9564, EC 1.2.1.4, 1.2.1.5
   H2O + NAD+ + perillyl aldehyde -> 2 H+ + NADH + perillic acid  (mitochondria)
   Genes: ALDH2 or ALDH1B1 or ALDH7A1

130. HMR_9565, EC 4.2.1.18
   H2O + trans-2-methyl-5-isopropylhexa-2,5-dienoyl-CoA -> 3-hydroxy-2,6-dimethyl-5-methylene-heptanoyl-CoA  (mitochondria)
   Genes: AUH

131. HMR_9566, EC 5.3.3.-, 5.3.3.8
   H2O + trans-2-methyl-5-isopropylhexa-2,5-dienoyl-CoA -> 3-hydroxy-2,6-dimethyl-5-methylene-heptanoyl-CoA  (peroxisome)
   Genes: ECH1 or EHHADH

132. HMR_9567, EC 4.2.1.18
   cis-2-methyl-5-isopropylhexa-2,5-dienoyl-CoA + H2O -> 3-hydroxy-2,6-dimethyl-5-methylene-heptanoyl-CoA  (mitochondria)
   Genes: AUH

133. HMR_9568
   cis-2-methyl-5-isopropylhexa-2,5-dienoyl-CoA + H2O -> 3-hydroxy-2,6-dimethyl-5-methylene-heptanoyl-CoA  (peroxisome)
   Genes: ECH1 or EHHADH

134. HMR_9570, EC 3.6.1.17
   H2O + P1,P4-bis(5-adenosyl)-tetraphosphate -> AMP + ATP + 2 H+  (cytosol)
   Genes: NUDT2

135. HMR_9571, EC 2.3.2.2
   gamma-glutamyl-beta-cyanoalanine + H2O -> glutamate + H+ + L-3-cyanoalanine  (extracellular)
   Genes: GGT5 or GGT1 or GGTLC2 or GGT7 or ENSG00000133475 or GGT6 or GGTLC3
   Evidence: PMID 1968061

136. HMR_9572, EC 2.3.2.2
   glutamate + 2 H+ + L-3-cyanoalanine -> CO2 + gamma-glutamyl-3-aminopropiononitrile + H2O  (extracellular)
   Genes: GGT5 or GGT1 or GGTLC2 or GGT7 or ENSG00000133475 or GGT6 or GGTLC3
   Evidence: PMID 1968061

137. HMR_9573, EC 2.4.1.17
   4-hydroxy-all-trans-retinyl-acetate + UDP-glucuronate -> H+ + rac-4-hydroxy-4-O-(beta-D-glucuronide)-all-trans-retinyl-acetate + UDP  (cytosol)
   Genes: UGT2B10 or UGT2A3 or UGT2B28 or UGT3A1 or UGT2B4 or UGT1A6 or UGT3A2 or UGT2B7 or UGT2A1 or UGT2B15 or UGT2B17 or UGT2B11 or UGT1A5 or UGT1A9 or UGT1A1 or ENSG00000242366 or UGT1A10 or UGT1A3 or UGT1A7 or UGT1A4
   Evidence: PMID 10702251

138. HMR_9574, EC 2.4.1.17
   4-hydroxy-all-trans-retinyl-acetate + UDP-glucuronate -> H+ + rac-4-hydroxy-4-O-(beta-D-glucuronide)-all-trans-retinyl-acetate + UDP  (endoplasmic reticulum)
   Genes: UGT2B10 or UGT2A3 or UGT2B28 or UGT3A1 or UGT2B4 or UGT1A6 or UGT3A2 or UGT2B7 or UGT2A1 or UGT2B15 or UGT2B17 or UGT2B11 or UGT1A5 or UGT1A9 or UGT1A1 or ENSG00000242366 or UGT1A10 or UGT1A3 or UGT1A7 or UGT1A4
   Evidence: PMID 10702251

139. HMR_9575, EC 2.1.1.13
   5-methyltetrahydropteroyltri-L-glutamate + selenohomocysteine -> selenomethionine + tetrahydropteroyltri-L-glutamate  (cytosol)
   Genes: MTR

140. HMR_9579, EC 2.7.11.1
   ATP + protamine -> ADP + O-phosphoprotamine  (cytosol)
   Genes: (RAF1 and BRAF) or (STK4 and STK3) or (TRPM7 and TRPM6) or (CSNK2A2 and CSNK2A1) or PRKAR2B or MARK4 or MAP4K3 or MAP4K5 or VRK2 or DAPK2 or TRIO or EIF2AK2 or RIOK2 or WNK1 or HIPK2 or SLK or ROCK1 or MAST4 or MAP4K4 or RPS6KA2 or MYO3B or RPS6KA6 or SPEG or MARK2 or STK10 or NUAK1 or MARK3 or PAK3 or ARAF or MKNK1 or STK17B or ULK2 or MAST2 or EIF2AK1 or AURKA or MAPKAPK5 or IRAK3 or ENSG00000093134 or MYO3A or SRPK1 or CDC7 or MAST3 or MKNK2 or VRK1 or RPS6KA5 or SGK2 or PAK5 or RIOK3 or PIM2 or STK24 or SGK3 or RIPK2 or MAP4K1 or DMPK or VRK3 or AURKC or AKT2 or MAST1 or LIMK1 or RPS6KB1 or PRKAR1A or HIPK3 or STK38 or PRP4K or CSNK1A1 or PRKAR2A or NEK11 or MAPKAPK3 or NEK4 or STK16 or PASK or AAK1 or MARK1 or AKT3 or NEK2 or RPS6KA1 or SGK1 or NEK6 or NEK9 or MASTL or CIT or RIOK1 or GTF2F1 or STK35 or WNK4 or PKMYT1 or EIF2AK4 or RIPK3 or PRKCSH or STK33 or PAK4 or LATS1 or DSTYK or DCLK1 or CSNK1G2 or IRAK2 or ROCK2 or ERN2 or STK26 or TAOK3 or SRPK2 or NEK3 or RPS6KC1 or PIM1 or RIPK1 or NEK1 or ENSG00000137843 or BMP2K or TSSK4 or ULK3 or PDPK1 or MINK1 or CSNK1D or HUNK or AKT1 or MAP3K21 or CDC42BPA or MYLK4 or TLK2 or CASK or TAF1 or PSKH2 or PAK1 or ATM or CHEK1 or TAOK2 or LATS2 or CSNK1G3 or NEK7 or UHMK1 or STK32B or LRRK1 or TNIK or TTN or BUB1B or SMG1 or PINK1 or PSKH1 or KALRN or BRSK1 or TAOK1 or SIK3 or NEK8 or RPS6KA4 or TSSK3 or MAPKAPK2 or HIPK1 or STK36 or NUAK2 or SNRK or STK17A or WNK2 or MELK or STK32C or ILK or WEE1 or DAPK3 or ULK4 or MAP4K2 or MLKL or CSNK1G1 or STK32A or BUB1 or SIK2 or DCLK2 or CDC42BPG or EIF2AK3 or TP53RK or MOS or OXSR1 or BRSK2 or ATR or RPS6KB2 or ULK1 or RPS6KA3 or TSSK6 or ERN1 or GAK or AURKB or CSNK1A1L or PAK2 or LMTK1 or LIMK2 or RIPK4 or CHEK2 or IRAK1 or SRPK3 or BCR or PRKAR1B or SBK1 or LRRK2 or STK31 or PIK3R4 or WNK3 or DAPK1 or NEK5 or IRAK4 or PIM3 or TLK1 or STK39 or CDC42BPB or WHR1 or TSSK2 or STK38L or TSSK1B or CSNK1E or WEE2 or PRKDC

141. HMR_9798, EC 6.3.2.4
   ATP + 2 D-alanine -> ADP + H+ + Pi + D-alanyl-D-alanine  (cytosol)

142. HMR_9806, EC 5.3.4.1
   2 GSH + insulin-(SS) -> GSSG + Insulin-(SH)2  (cytosol)
   Genes: PDIA5 or PDIA6 or PDIA4 or TMX3 or PDIA3 or PDIA2 or P4HB

143. HMR_9488, EC 2.7.11.19
   2 [phosphorylase B] + 4 ATP -> [phosphorylase A] + 4 ADP  (cytosol)
   Genes: (PHKA1 and PHKB and PHKG1) or PHKA2 or CALM2 or PHKG2 or CALM3 or CALM1

144. HMR_9489, EC 3.1.3.17
   [phosphorylase A] + 4 H2O -> 2 [phosphorylase B] + 4 H+ + 4 Pi  (cytosol)

145. HMR_9493, EC 2.7.11.18
   m00190c[c] + ATP -> [myosin light chain]-phosphate + ADP  (cytosol)
   Genes: MYLK or MYLK2 or OBSL1 or MYLK3 or MYLK4

146. HMR_9494, EC 3.1.3.53
   [myosin light chain]-phosphate + H2O -> m00190c[c] + H+ + Pi  (cytosol)

147. HMR_9516, EC 3.1.3.43
   [pyruvate dehydrogenase (acetyl transferring)]-phosphate + H2O -> [pyruvate dehydrogenase (acetyl transferring)] + Pi  (cytosol)
   Genes: PDP1 or PDP2

148. HMR_9517, EC 2.7.11.2
   [pyruvate dehydrogenase (acetyl transferring)] + ATP -> [pyruvate dehydrogenase (acetyl transferring)]-phosphate + ADP + H+  (cytosol)
   Genes: PDK4 or PDK2 or PDK3 or PDK1

149. HMR_9539, EC 1.1.4.1
   H2O + oxidized dithiothreitol + vitamin K -> dithiothreitol + vitamin K epoxide  (cytosol)
   Genes: VKORC1

150. HMR_9540, EC 4.4.1.16
   dithiothreitol + selenocysteine -> alanine + H+ + oxidized dithiothreitol + selenide  (cytosol)
   Genes: SCLY